Keratan sulfate degradation in Homo sapiens
Subsystem of blankName (saracardoso/Metabolic_Models), a genome-scale metabolic model of Homo sapiens. It holds 76 reactions and 13 genes.

reaction | equation | compartment | EC | gene rule | PMID
MAR07373 | H2O + keratan sulfate I -> 6-deoxy-L-galactose + keratan sulfate I, degradation product 1 | extracellular | 3.2.1.51 | FUCA2 or FUCA1 | - Closed in the default model.
MAR07375 | H2O + keratan sulfate I -> 6-deoxy-L-galactose + keratan sulfate I, degradation product 1 | lysosome | 3.2.1.51 | FUCA2 or FUCA1 | -
MAR07376 | H2O + keratan sulfate I, degradation product 1 -> [protein]-L-asparagine + keratan sulfate I, degradation product 2 | lysosome | 3.5.1.26 | AGA | -
MAR07377 | H2O + keratan sulfate I, degradation product 2 -> keratan sulfate I, degradation product 3 + N-acetylglucosamine | lysosome | 3.2.1.96 | ENGASE | -
MAR07378 | H2O + keratan sulfate I, degradation product 3 -> keratan sulfate I, degradation product 4 + N-acetylneuraminate | lysosome | 3.1.6.4, 3.2.1.18, 3.2.1.23, 3.4.16.5 | CTSA and GALNS and GLB1 and NEU1 | -
MAR07379 | H2O + keratan sulfate I, degradation product 4 -> H+ + keratan sulfate I, degradation product 5 + sulfate | lysosome | 3.1.6.4, 3.2.1.18, 3.2.1.23, 3.4.16.5 | CTSA and GALNS and GLB1 and NEU1 | -
MAR07380 | 2 H2O + keratan sulfate I, degradation product 5 -> 2 galactose + keratan sulfate I, degradation product 6 | lysosome | 3.1.6.4, 3.2.1.18, 3.2.1.23, 3.4.16.5 | CTSA and GALNS and GLB1 and NEU1 | -
MAR07381 | H2O + keratan sulfate I, degradation product 6 -> H+ + keratan sulfate I, degradation product 7 + sulfate | lysosome | 3.1.6.14 | GNS | -
MAR07383 | 2 H2O + keratan sulfate I, degradation product 7 -> keratan sulfate I, degradation product 8 + 2 N-acetylglucosamine | lysosome | 3.2.1.52 | HEXB or HEXD or HEXA | -
MAR07384 | H2O + keratan sulfate I, degradation product 8 -> galactose + keratan sulfate I, degradation product 9 | lysosome | 3.1.6.4, 3.2.1.18, 3.2.1.23, 3.4.16.5 | CTSA and GALNS and GLB1 and NEU1 | -
MAR07385 | H2O + keratan sulfate I, degradation product 9 -> H+ + keratan sulfate I, degradation product 10 + sulfate | lysosome | 3.1.6.14 | GNS | -
MAR07386 | H2O + keratan sulfate I, degradation product 10 -> keratan sulfate I, degradation product 11 + N-acetylglucosamine | lysosome | 3.2.1.52 | HEXB or HEXD or HEXA | -
MAR07388 | H2O + keratan sulfate I, degradation product 11 -> galactose + keratan sulfate I, degradation product 12 | lysosome | 3.1.6.4, 3.2.1.18, 3.2.1.23, 3.4.16.5 | CTSA and GALNS and GLB1 and NEU1 | -
MAR07389 | H2O + keratan sulfate I, degradation product 12 -> H+ + keratan sulfate I, degradation product 13 + sulfate | lysosome | 3.1.6.14 | GNS | -
MAR07390 | H2O + keratan sulfate I, degradation product 13 -> keratan sulfate I, degradation product 14 + N-acetylglucosamine | lysosome | 3.2.1.52 | HEXB or HEXD or HEXA | -
MAR07392 | H2O + keratan sulfate I, degradation product 14 -> galactose + keratan sulfate I, degradation product 15 | lysosome | 3.1.6.4, 3.2.1.18, 3.2.1.23, 3.4.16.5 | CTSA and GALNS and GLB1 and NEU1 | -
MAR07393 | H2O + keratan sulfate I, degradation product 15 -> H+ + keratan sulfate I, degradation product 16 + sulfate | lysosome | 3.1.6.14 | GNS | -
MAR07394 | H2O + keratan sulfate I, degradation product 16 -> keratan sulfate I, degradation product 17 + N-acetylglucosamine | lysosome | 3.2.1.52 | HEXB or HEXD or HEXA | -
MAR07396 | H2O + keratan sulfate I, degradation product 17 -> galactose + keratan sulfate I, degradation product 18 | lysosome | 3.1.6.4, 3.2.1.18, 3.2.1.23, 3.4.16.5 | CTSA and GALNS and GLB1 and NEU1 | -
MAR07397 | H2O + keratan sulfate I, degradation product 18 -> H+ + keratan sulfate I, degradation product 19 + sulfate | lysosome | 3.1.6.14 | GNS | -
MAR07399 | H2O + keratan sulfate I, degradation product 19 -> keratan sulfate I, degradation product 20 + N-acetylglucosamine | lysosome | 3.2.1.52 | HEXB or HEXD or HEXA | -
MAR07400 | H2O + keratan sulfate I, degradation product 20 -> galactose + keratan sulfate I, degradation product 21 | lysosome | 3.1.6.4, 3.2.1.18, 3.2.1.23, 3.4.16.5 | CTSA and GALNS and GLB1 and NEU1 | -
MAR07401 | H2O + keratan sulfate I, degradation product 21 -> H+ + keratan sulfate I, degradation product 22 + sulfate | lysosome | 3.1.6.14 | GNS | -
MAR07402 | H2O + keratan sulfate I, degradation product 22 -> keratan sulfate I, degradation product 23 + N-acetylglucosamine | lysosome | 3.2.1.52 | HEXB or HEXD or HEXA | -
MAR07404 | H2O + keratan sulfate I, degradation product 23 -> galactose + keratan sulfate I, degradation product 24 | lysosome | 3.1.6.4, 3.2.1.18, 3.2.1.23, 3.4.16.5 | CTSA and GALNS and GLB1 and NEU1 | -
MAR07405 | H2O + keratan sulfate I, degradation product 24 -> H+ + keratan sulfate I, degradation product 25 + sulfate | lysosome | 3.1.6.14 | GNS | -
MAR07406 | H2O + keratan sulfate I, degradation product 25 -> keratan sulfate I, degradation product 26 + N-acetylglucosamine | lysosome | 3.2.1.52 | HEXB or HEXD or HEXA | -
MAR07408 | H2O + keratan sulfate I, degradation product 26 -> galactose + keratan sulfate I, degradation product 27 | lysosome | 3.1.6.4, 3.2.1.18, 3.2.1.23, 3.4.16.5 | CTSA and GALNS and GLB1 and NEU1 | -
MAR07409 | H2O + keratan sulfate I, degradation product 27 -> H+ + keratan sulfate I, degradation product 28 + sulfate | lysosome | 3.1.6.14 | GNS | -
MAR07410 | H2O + keratan sulfate I, degradation product 28 -> keratan sulfate I, degradation product 29 + N-acetylglucosamine | lysosome | 3.2.1.52 | HEXB or HEXD or HEXA | -
MAR07412 | H2O + keratan sulfate I, degradation product 29 -> galactose + keratan sulfate I, degradation product 30 | lysosome | 3.1.6.4, 3.2.1.18, 3.2.1.23, 3.4.16.5 | CTSA and GALNS and GLB1 and NEU1 | -
MAR07413 | H2O + keratan sulfate I, degradation product 30 -> H+ + keratan sulfate I, degradation product 31 + sulfate | lysosome | 3.1.6.14 | GNS | -
MAR07414 | H2O + keratan sulfate I, degradation product 31 -> keratan sulfate I, degradation product 32 + N-acetylglucosamine | lysosome | 3.2.1.52 | HEXB or HEXD or HEXA | -
MAR07416 | H2O + keratan sulfate I, degradation product 32 -> galactose + keratan sulfate I, degradation product 33 | lysosome | 3.1.6.4, 3.2.1.18, 3.2.1.23, 3.4.16.5 | CTSA and GALNS and GLB1 and NEU1 | -
MAR07417 | H2O + keratan sulfate I, degradation product 33 -> H+ + keratan sulfate I, degradation product 34 + sulfate | lysosome | 3.1.6.14 | GNS | -
MAR07419 | H2O + keratan sulfate I, degradation product 34 -> keratan sulfate I, degradation product 35 + N-acetylglucosamine | lysosome | 3.2.1.52 | HEXB or HEXD or HEXA | -
MAR07420 | H2O + keratan sulfate I, degradation product 35 -> galactose + keratan sulfate I, degradation product 36 | lysosome | 3.1.6.4, 3.2.1.18, 3.2.1.23, 3.4.16.5 | CTSA and GALNS and GLB1 and NEU1 | -
MAR07421 | H2O + keratan sulfate I, degradation product 36 -> H+ + keratan sulfate I, degradation product 37 + sulfate | lysosome | 3.1.6.14 | GNS | -
MAR07422 | H2O + keratan sulfate I, degradation product 37 -> keratan sulfate I, degradation product 38 + N-acetylglucosamine | lysosome | 3.2.1.52 | HEXB or HEXD or HEXA | -
MAR07424 | H2O + keratan sulfate I, degradation product 38 -> galactose + keratan sulfate I, degradation product 39 | lysosome | 3.1.6.4, 3.2.1.18, 3.2.1.23, 3.4.16.5 | CTSA and GALNS and GLB1 and NEU1 | -
MAR07425 | H2O + keratan sulfate I, degradation product 39 -> keratan sulfate I, degradation product 40 + N-acetylglucosamine | lysosome | 3.2.1.52 | HEXB or HEXD or HEXA | -
MAR07426 | H2O + keratan sulfate I, degradation product 40 -> galactose + keratan sulfate I, degradation product 41 | lysosome | 3.1.6.4, 3.2.1.18, 3.2.1.23, 3.4.16.5 | CTSA and GALNS and GLB1 and NEU1 | -
MAR07427 | H2O + keratan sulfate I, degradation product 41 -> (alpha-D-mannosyl)2-beta-D-mannosyl-N-acetylglucosamine + N-acetylglucosamine | lysosome | 3.2.1.52 | HEXB or HEXD or HEXA | -
MAR07423 | 2 H2O + keratan sulfate I, degradation product 36 -> H+ + keratan sulfate I, degradation product 38 + N-acetylglucosamine + sulfate | lysosome | 3.2.1.52 | HEXB or HEXD or HEXA | -
MAR07418 | 2 H2O + keratan sulfate I, degradation product 33 -> H+ + keratan sulfate I, degradation product 35 + N-acetylglucosamine + sulfate | lysosome | 3.2.1.52 | HEXB or HEXD or HEXA | -
MAR07415 | 2 H2O + keratan sulfate I, degradation product 30 -> H+ + keratan sulfate I, degradation product 32 + N-acetylglucosamine + sulfate | lysosome | 3.2.1.52 | HEXB or HEXD or HEXA | -
MAR07411 | 2 H2O + keratan sulfate I, degradation product 27 -> H+ + keratan sulfate I, degradation product 29 + N-acetylglucosamine + sulfate | lysosome | 3.2.1.52 | HEXB or HEXD or HEXA | -
MAR07407 | 2 H2O + keratan sulfate I, degradation product 24 -> H+ + keratan sulfate I, degradation product 26 + N-acetylglucosamine + sulfate | lysosome | 3.2.1.52 | HEXB or HEXD or HEXA | -
MAR07403 | 2 H2O + keratan sulfate I, degradation product 21 -> H+ + keratan sulfate I, degradation product 23 + N-acetylglucosamine + sulfate | lysosome | 3.2.1.52 | HEXB or HEXD or HEXA | -
MAR07398 | 2 H2O + keratan sulfate I, degradation product 18 -> H+ + keratan sulfate I, degradation product 20 + N-acetylglucosamine + sulfate | lysosome | 3.2.1.52 | HEXB or HEXD or HEXA | -
MAR07395 | 2 H2O + keratan sulfate I, degradation product 15 -> H+ + keratan sulfate I, degradation product 17 + N-acetylglucosamine + sulfate | lysosome | 3.2.1.52 | HEXB or HEXD or HEXA | -
MAR07391 | 2 H2O + keratan sulfate I, degradation product 12 -> H+ + keratan sulfate I, degradation product 14 + N-acetylglucosamine + sulfate | lysosome | 3.2.1.52 | HEXB or HEXD or HEXA | -
MAR07387 | 2 H2O + keratan sulfate I, degradation product 9 -> H+ + keratan sulfate I, degradation product 11 + N-acetylglucosamine + sulfate | lysosome | 3.2.1.52 | HEXB or HEXD or HEXA | -
MAR07382 | 3 H2O + keratan sulfate I, degradation product 6 -> H+ + keratan sulfate I, degradation product 8 + 2 N-acetylglucosamine + sulfate | lysosome | 3.2.1.52 | HEXB or HEXD or HEXA | -
MAR07455 | H2O + keratan sulfate II (core 2-linked) -> keratan sulfate II (core 2-linked), degradation product 1 + N-acetylneuraminate | lysosome | 3.1.6.4, 3.2.1.18, 3.2.1.23, 3.4.16.5 | CTSA and GALNS and GLB1 and NEU1 | -
MAR07456 | H2O + keratan sulfate II (core 2-linked), degradation product 1 -> H+ + keratan sulfate II (core 2-linked), degradation product 2 + sulfate | lysosome | 3.1.6.4, 3.2.1.18, 3.2.1.23, 3.4.16.5 | CTSA and GALNS and GLB1 and NEU1 | -
MAR07457 | 2 H2O + keratan sulfate II (core 2-linked), degradation product 2 -> 2 galactose + keratan sulfate II (core 2-linked), degradation product 3 | lysosome | 3.1.6.4, 3.2.1.18, 3.2.1.23, 3.4.16.5 | CTSA and GALNS and GLB1 and NEU1 | -
MAR07458 | H2O + keratan sulfate II (core 2-linked), degradation product 3 -> H+ + keratan sulfate II (core 2-linked), degradation product 4 + sulfate | lysosome | 3.1.6.14 | GNS | -
MAR07460 | H2O + keratan sulfate II (core 2-linked), degradation product 4 -> keratan sulfate II (core 2-linked), degradation product 5 + N-acetylglucosamine | lysosome | 3.2.1.52 | HEXB or HEXD or HEXA | -
MAR07461 | H2O + keratan sulfate II (core 2-linked), degradation product 5 -> galactose + keratan sulfate II (core 2-linked), degradation product 6 | lysosome | 3.1.6.4, 3.2.1.18, 3.2.1.23, 3.4.16.5 | CTSA and GALNS and GLB1 and NEU1 | -
MAR07462 | 2 H2O + keratan sulfate II (core 2-linked), degradation product 6 -> H+ + keratan sulfate II (core 2-linked), degradation product 8 + N-acetylglucosamine + sulfate | lysosome | 3.2.1.52 | HEXB or HEXD or HEXA | -
MAR07465 | H2O + keratan sulfate II (core 2-linked), degradation product 8 -> galactose + keratan sulfate II (core 2-linked), degradation product 9 | lysosome | 3.1.6.4, 3.2.1.18, 3.2.1.23, 3.4.16.5 | CTSA and GALNS and GLB1 and NEU1 | -
MAR07466 | H2O + keratan sulfate II (core 2-linked), degradation product 9 -> F1alpha + N-acetylglucosamine | lysosome | 3.2.1.52 | HEXB or HEXD or HEXA | -
MAR07467 | F1alpha + H2O -> core 6 + galactose | lysosome | 3.1.6.4, 3.2.1.18, 3.2.1.23, 3.4.16.5 | CTSA and GALNS and GLB1 and NEU1 | -
MAR07468 | core 6 + H2O -> N-acetylglucosamine + Tn-antigen | lysosome | - | - | -
MAR07469 | H+ + Tn-antigen + UDP -> [protein]-L-serine + UDP-N-acetyl-D-galactosamine | lysosome | 3.2.1.49 | NAGA | -
N-Acetylgalactosaminidase, Alpha- | H+ + Tn-antigen + UDP -> UDP-N-acetyl-D-galactosamine + Protein-Linked Serine Or Threonine Residue (O-Glycosylation Site) | lysosome | 3.2.1.49 | NAGA | 2174888, 2551294
MAR07463 | H2O + keratan sulfate II (core 2-linked), degradation product 6 -> H+ + keratan sulfate II (core 2-linked), degradation product 7 + sulfate | lysosome | 3.1.6.14 | GNS | -
MAR07464 | H2O + keratan sulfate II (core 2-linked), degradation product 7 -> keratan sulfate II (core 2-linked), degradation product 8 + N-acetylglucosamine | lysosome | 3.2.1.52 | HEXB or HEXD or HEXA | -
MAR07459 | 2 H2O + keratan sulfate II (core 2-linked), degradation product 3 -> H+ + keratan sulfate II (core 2-linked), degradation product 5 + N-acetylglucosamine + sulfate | lysosome | 3.2.1.52 | HEXB or HEXD or HEXA | -
MAR07484 | H2O + keratan sulfate II (core 4-linked) -> keratan sulfate II (core 4-linked), degradation product 1 + N-acetylneuraminate | lysosome | 3.1.6.4, 3.2.1.18, 3.2.1.23, 3.4.16.5 | CTSA and GALNS and GLB1 and NEU1 | -
MAR07485 | H2O + keratan sulfate II (core 4-linked), degradation product 1 -> H+ + keratan sulfate II (core 4-linked), degradation product 2 + sulfate | lysosome | 3.1.6.4, 3.2.1.18, 3.2.1.23, 3.4.16.5 | CTSA and GALNS and GLB1 and NEU1 | -
MAR07486 | 2 H2O + keratan sulfate II (core 4-linked), degradation product 2 -> 2 galactose + keratan sulfate II (core 4-linked), degradation product 3 | lysosome | 3.1.6.4, 3.2.1.18, 3.2.1.23, 3.4.16.5 | CTSA and GALNS and GLB1 and NEU1 | -
MAR07487 | H2O + keratan sulfate II (core 4-linked), degradation product 3 -> H+ + keratan sulfate II (core 4-linked), degradation product 4 + sulfate | lysosome | 3.1.6.14 | GNS | -
MAR07489 | 2 H2O + keratan sulfate II (core 4-linked), degradation product 4 -> keratan sulfate II (core 2-linked), degradation product 5 + 2 N-acetylglucosamine | lysosome | 3.2.1.52 | HEXB or HEXD or HEXA | -
MAR07488 | 3 H2O + keratan sulfate II (core 4-linked), degradation product 3 -> H+ + keratan sulfate II (core 2-linked), degradation product 5 + 2 N-acetylglucosamine + sulfate | lysosome | 3.2.1.52 | HEXB or HEXD or HEXA | -

Genes: FUCA2, FUCA1, AGA, ENGASE, CTSA, GALNS, GLB1, NEU1, GNS, HEXB, HEXD, HEXA, NAGA